One subsystem of AGORA2 Salmonella enterica subsp enterica serovar Typhimurium str D23580, a genome-scale metabolic model of Salmonella enterica subsp enterica serovar Typhimurium str D23580, version 2.01: 9 reactions and 17 genes.

1. 1, 3-Diaminopropane:Oxygen Oxidoreductase (Deaminating)
   trimethylenediaminium + H2O + O2 => beta-Aminopropion aldehyde + Hydrogen peroxide + Ammonium  (cytosol)
   Genes: WP_001094307.1

2. Beta-Aminopropion Aldehyde:NAD+ Oxidoreductase
   beta-Aminopropion aldehyde + H2O + NAD+ => beta-alanine + 2 H+ + NADH  (cytosol)
   Genes: STMMW_RS16010 or WP_000153505.1 or WP_000183985.1 or WP_001097680.1

3. beta-Alanyl-N(pai)-methyl-L-histidine hydrolase
   Anserine + H2O <=> 3-Methylhistidine + beta-alanine  (cytosol)
   Genes: WP_000444529.1

4. N-(D-1-carboxyethyl)-beta-alanine:NAD+ oxidoreductase(beta-alanine-forming)
   beta-Alanopine + H2O + NAD+ <=> beta-alanine + H+ + NADH + Pyruvate  (cytosol)
   Genes: WP_000624379.1 or STMMW_RS00445

5. N-Acetyl-beta-alanine amidohydrolase
   H2O + N-Acetyl-beta-alanine <=> Acetate + beta-alanine  (cytosol)
   Genes: STMMW_RS03745 or WP_000271186.1

6. Aminobutyraldehyde Dehydrogenase, EC 1.2.1.-, 1.2.1.19, 1.2.1.3
   4-Aminobutanal + H2O + NAD+ => 4-Aminobutanoate + 2 H+ + NADH  (cytosol)
   Genes: (WP_000153505.1 or STMMW_RS16010 or WP_001097680.1 or WP_000183985.1) or STMMW_RS08210 or (WP_001289141.1 or WP_000799940.1 or STMMW_RS18280)

7. 4-Aminobutyraldehyde:nad[c]+ oxidoreductase, EC 1.2.1.3
   4-Aminobutanal + H2O + NADP+ <=> 4-Aminobutanoate + 2 H+ + NADPH  (cytosol)
   Genes: STMMW_RS16010 or WP_000153505.1 or WP_001097680.1 or WP_000183985.1

8. Aspartate 1-Decarboxylase, EC 4.1.1.11, 4.1.1.15
   L-aspartate + H+ => beta-alanine + CO2  (cytosol)
   Genes: 568708.3.191.peg

9. beta-Alanyl-CoA cmmonia-lyase
   beta-Alanyl-CoA <=> H+ + Ammonium + acryloyl-CoA(4-)  (cytosol)
   Genes: STMMW_RS21205 or WP_001230051.1

Subsystem: Beta-alanine metabolism